Fatty acid synthesis in Paenibacillus lactis 154 (part 2 of 2)
Subsystem of AGORA 1.03 Paenibacillus lactis 154, a genome-scale metabolic model of Paenibacillus lactis 154. It holds 111 reactions and 34 genes.

52. 6-methyl-octanoyl-ACPmalonyl-[acyl-carrier-protein] C-acyltransferase (decarboxylating)
   6-methyl-octanoyl-ACP + proton + Malonyl-[acyl-carrier protein] → 8-methyl-3-oxo-decanoyl-ACP + acyl carrier protein + carbon dioxide  (cytosol)
   Genes: (g.27495.CDS.5236 or g.27495.CDS.3087) and (g.27495.CDS.5745 or g.27495.CDS.3455 or g.27495.CDS.5675)

53. 8-methyl-3-oxo-decanoyl-ACPNADP+ oxidoreductase
   8-methyl-3-oxo-decanoyl-ACP + proton + Nicotinamide adenine dinucleotide phosphate - reduced ⇌ 8-methyl-3-hydroxy-decanoyl-ACP + Nicotinamide adenine dinucleotide phosphate  (cytosol)
   Genes: g.27495.CDS.748 or g.27495.CDS.5518 or g.27495.CDS.1843 or g.27495.CDS.837 or g.27495.CDS.5841 or g.27495.CDS.2382 or g.27495.CDS.4368 or g.27495.CDS.1582 or g.27495.CDS.5030 or g.27495.CDS.1534 or g.27495.CDS.1058 or g.27495.CDS.1161 or g.27495.CDS.1707 or g.27495.CDS.3997 or g.27495.CDS.278 or g.27495.CDS.2009 or g.27495.CDS.3548 or g.27495.CDS.5642 or g.27495.CDS.3828 or g.27495.CDS.1724 or g.27495.CDS.1098 or g.27495.CDS.1164

54. 8-methyl-3-hydroxy-decanoyl-ACP hydro-lyase
   8-methyl-3-hydroxy-decanoyl-ACP → 8-methyl-trans-dec-2-enoyl-ACP + Water  (cytosol)
   Genes: unknown gene

55. 8-methyl-trans-dec-2-enoyl-ACPNAD+ oxidoreductase (A-specific)
   8-methyl-trans-dec-2-enoyl-ACP + proton + Nicotinamide adenine dinucleotide - reduced → 8-methyl-decanoyl-ACP + Nicotinamide adenine dinucleotide  (cytosol)
   Genes: unknown gene

56. 8-methyl-decanoyl-ACPmalonyl-[acyl-carrier-protein] C-acyltransferase (decarboxylating)
   8-methyl-decanoyl-ACP + proton + Malonyl-[acyl-carrier protein] → 10-methyl-3-oxo-dodecanoyl-ACP + acyl carrier protein + carbon dioxide  (cytosol)
   Genes: (g.27495.CDS.3455 or g.27495.CDS.5675 or g.27495.CDS.5745) and (g.27495.CDS.5236 or g.27495.CDS.3087)

57. 10-methyl-3-oxo-dodecanoyl-ACPNADP+ oxidoreductase
   10-methyl-3-oxo-dodecanoyl-ACP + proton + Nicotinamide adenine dinucleotide phosphate - reduced ⇌ 10-methyl-3-hydroxy-dodecanoyl-ACP + Nicotinamide adenine dinucleotide phosphate  (cytosol)
   Genes: g.27495.CDS.3828 or g.27495.CDS.5642 or g.27495.CDS.2009 or g.27495.CDS.3548 or g.27495.CDS.278 or g.27495.CDS.1164 or g.27495.CDS.1098 or g.27495.CDS.1724 or g.27495.CDS.5030 or g.27495.CDS.1534 or g.27495.CDS.3997 or g.27495.CDS.1161 or g.27495.CDS.1707 or g.27495.CDS.1058 or g.27495.CDS.4368 or g.27495.CDS.5841 or g.27495.CDS.2382 or g.27495.CDS.837 or g.27495.CDS.1582 or g.27495.CDS.748 or g.27495.CDS.1843 or g.27495.CDS.5518

58. 10-methyl-3-hydroxy-dodecanoyl-ACP hydro-lyase
   10-methyl-3-hydroxy-dodecanoyl-ACP → 10-methyl-trans-dodec-2-enoyl-ACP + Water  (cytosol)
   Genes: unknown gene

59. 10-methyl-trans-dodec-2-enoyl-ACPNAD+ oxidoreductase (A-specific)
   10-methyl-trans-dodec-2-enoyl-ACP + proton + Nicotinamide adenine dinucleotide - reduced → 10-methyl-dodecanoyl-ACP + Nicotinamide adenine dinucleotide  (cytosol)
   Genes: unknown gene

60. 10-methyl-dodecanoyl-ACPmalonyl-[acyl-carrier-protein] C-acyltransferase (decarboxylating)
   10-methyl-dodecanoyl-ACP + proton + Malonyl-[acyl-carrier protein] → 12-methyl-3-oxo-tetra-decanoyl-ACP + acyl carrier protein + carbon dioxide  (cytosol)
   Genes: (g.27495.CDS.3455 or g.27495.CDS.5675 or g.27495.CDS.5745) and (g.27495.CDS.5236 or g.27495.CDS.3087)

61. 12-methyl-3-oxo-tetra-decanoyl-ACPNADP+ oxidoreductase
   12-methyl-3-oxo-tetra-decanoyl-ACP + proton + Nicotinamide adenine dinucleotide phosphate - reduced ⇌ 12-methyl-3-hydroxy-tetra-decanoyl-ACP + Nicotinamide adenine dinucleotide phosphate  (cytosol)
   Genes: g.27495.CDS.1582 or g.27495.CDS.837 or g.27495.CDS.5841 or g.27495.CDS.2382 or g.27495.CDS.4368 or g.27495.CDS.5518 or g.27495.CDS.1843 or g.27495.CDS.748 or g.27495.CDS.1724 or g.27495.CDS.1098 or g.27495.CDS.1164 or g.27495.CDS.278 or g.27495.CDS.2009 or g.27495.CDS.3548 or g.27495.CDS.5642 or g.27495.CDS.3828 or g.27495.CDS.1161 or g.27495.CDS.1707 or g.27495.CDS.1058 or g.27495.CDS.3997 or g.27495.CDS.5030 or g.27495.CDS.1534

62. 12-methyl-3-hydroxy-tetra-decanoyl-ACP hydro-lyase
   12-methyl-3-hydroxy-tetra-decanoyl-ACP → 12-methyl-trans-tetra-dec-2-enoyl-ACP + Water  (cytosol)
   Genes: unknown gene

63. 12-methyl-trans-tetra-dec-2-enoyl-ACPNAD+ oxidoreductase (A-specific)
   12-methyl-trans-tetra-dec-2-enoyl-ACP + proton + Nicotinamide adenine dinucleotide - reduced → 12-methyl-tetra-decanoyl-ACP + Nicotinamide adenine dinucleotide  (cytosol)
   Genes: unknown gene

64. 12-methyl-tetra-decanoyl-ACPmalonyl-[acyl-carrier-protein] C-acyltransferase (decarboxylating)
   12-methyl-tetra-decanoyl-ACP + proton + Malonyl-[acyl-carrier protein] → 14-methyl-3-oxo-hexa-decanoyl-ACP + acyl carrier protein + carbon dioxide  (cytosol)
   Genes: (g.27495.CDS.3087 or g.27495.CDS.5236) and (g.27495.CDS.5745 or g.27495.CDS.5675 or g.27495.CDS.3455)

65. 14-methyl-3-oxo-hexa-decanoyl-ACPNADP+ oxidoreductase
   14-methyl-3-oxo-hexa-decanoyl-ACP + proton + Nicotinamide adenine dinucleotide phosphate - reduced ⇌ 14-methyl-3-hydroxy-hexa-decanoyl-ACP + Nicotinamide adenine dinucleotide phosphate  (cytosol)
   Genes: g.27495.CDS.1724 or g.27495.CDS.1098 or g.27495.CDS.1164 or g.27495.CDS.2009 or g.27495.CDS.3548 or g.27495.CDS.278 or g.27495.CDS.5642 or g.27495.CDS.3828 or g.27495.CDS.1161 or g.27495.CDS.1707 or g.27495.CDS.1058 or g.27495.CDS.3997 or g.27495.CDS.1534 or g.27495.CDS.5030 or g.27495.CDS.1582 or g.27495.CDS.837 or g.27495.CDS.2382 or g.27495.CDS.5841 or g.27495.CDS.4368 or g.27495.CDS.5518 or g.27495.CDS.1843 or g.27495.CDS.748

66. 14-methyl-3-hydroxy-hexa-decanoyl-ACP hydro-lyase
   14-methyl-3-hydroxy-hexa-decanoyl-ACP → 14-methyl-trans-hexa-dec-2-enoyl-ACP + Water  (cytosol)
   Genes: unknown gene

67. 14-methyl-trans-hexa-dec-2-enoyl-ACPNAD+ oxidoreductase (A-specific)
   14-methyl-trans-hexa-dec-2-enoyl-ACP + proton + Nicotinamide adenine dinucleotide - reduced → 14-methyl-hexa-decanoyl-ACP + Nicotinamide adenine dinucleotide  (cytosol)
   Genes: unknown gene

68. 4-methyl-pentanoyl-ACPmalonyl-[acyl-carrier-protein] C-acyltransferase (decarboxylating)
   4-methyl-pentanoyl-ACP + proton + Malonyl-[acyl-carrier protein] → 6-methyl-3-oxo-heptanoyl-ACP + acyl carrier protein + carbon dioxide  (cytosol)
   Genes: (g.27495.CDS.5236 or g.27495.CDS.3087) and (g.27495.CDS.3455 or g.27495.CDS.5675 or g.27495.CDS.5745)

69. 6-methyl-3-oxo-heptanoyl-ACPNADP+ oxidoreductase
   6-methyl-3-oxo-heptanoyl-ACP + proton + Nicotinamide adenine dinucleotide phosphate - reduced ⇌ 6-methyl-3-hydroxy-heptanoyl-ACP + Nicotinamide adenine dinucleotide phosphate  (cytosol)
   Genes: g.27495.CDS.1724 or g.27495.CDS.1098 or g.27495.CDS.1164 or g.27495.CDS.3548 or g.27495.CDS.2009 or g.27495.CDS.278 or g.27495.CDS.5642 or g.27495.CDS.3828 or g.27495.CDS.1707 or g.27495.CDS.1161 or g.27495.CDS.1058 or g.27495.CDS.3997 or g.27495.CDS.5030 or g.27495.CDS.1534 or g.27495.CDS.1582 or g.27495.CDS.837 or g.27495.CDS.2382 or g.27495.CDS.5841 or g.27495.CDS.4368 or g.27495.CDS.5518 or g.27495.CDS.1843 or g.27495.CDS.748

70. 3-oxoacyl-[acyl-carrier-protein] synthase (n-C6:0), EC 2.3.1.86
   Butyryl-ACP (n-C4:0ACP) + proton + Malonyl-[acyl-carrier protein] → 3-Oxohexanoyl-[acyl-carrier protein] + acyl carrier protein + carbon dioxide  (cytosol)
   Genes: ((g.27495.CDS.3455 or g.27495.CDS.5675 or g.27495.CDS.5745) and (g.27495.CDS.3087 or g.27495.CDS.5236)) or g.27495.CDS.816

71. 3-oxoacyl-[acyl-carrier-protein] reductase (n-C6:0), EC 1.1.1.100, 2.3.1.-, 2.3.1.85
   3-Oxohexanoyl-[acyl-carrier protein] + proton + Nicotinamide adenine dinucleotide phosphate - reduced ⇌ (R)-3-Hydroxyhexanoyl-[acyl-carrier protein] + Nicotinamide adenine dinucleotide phosphate  (cytosol)
   Genes: g.27495.CDS.837 or g.27495.CDS.4368 or g.27495.CDS.2382 or g.27495.CDS.5841 or g.27495.CDS.1582 or g.27495.CDS.748 or g.27495.CDS.5518 or g.27495.CDS.1843 or g.27495.CDS.5642 or g.27495.CDS.2009 or g.27495.CDS.3548 or g.27495.CDS.278 or g.27495.CDS.3828 or g.27495.CDS.1724 or g.27495.CDS.1164 or g.27495.CDS.1098 or g.27495.CDS.1534 or g.27495.CDS.5030 or g.27495.CDS.3997 or g.27495.CDS.1707 or g.27495.CDS.1161 or g.27495.CDS.1058

72. 6-methyl-heptanoyl-ACPmalonyl-[acyl-carrier-protein] C-acyltransferase (decarboxylating)
   6-methyl-heptanoyl-ACP + proton + Malonyl-[acyl-carrier protein] → 8-methyl-3-oxo-nonanoyl-ACP + acyl carrier protein + carbon dioxide  (cytosol)
   Genes: (g.27495.CDS.3455 or g.27495.CDS.5675 or g.27495.CDS.5745) and (g.27495.CDS.5236 or g.27495.CDS.3087)

73. 8-methyl-3-oxo-nonanoyl-ACPNADP+ oxidoreductase
   8-methyl-3-oxo-nonanoyl-ACP + proton + Nicotinamide adenine dinucleotide phosphate - reduced ⇌ 8-methyl-3-hydroxy-nonanoyl-ACP + Nicotinamide adenine dinucleotide phosphate  (cytosol)
   Genes: g.27495.CDS.1843 or g.27495.CDS.5518 or g.27495.CDS.748 or g.27495.CDS.1582 or g.27495.CDS.4368 or g.27495.CDS.2382 or g.27495.CDS.5841 or g.27495.CDS.837 or g.27495.CDS.3997 or g.27495.CDS.1707 or g.27495.CDS.1161 or g.27495.CDS.1058 or g.27495.CDS.5030 or g.27495.CDS.1534 or g.27495.CDS.1164 or g.27495.CDS.1098 or g.27495.CDS.1724 or g.27495.CDS.3828 or g.27495.CDS.5642 or g.27495.CDS.2009 or g.27495.CDS.278 or g.27495.CDS.3548

74. 3-oxoacyl-[acyl-carrier-protein] synthase (n-C8:0), EC 2.3.1.86
   proton + Hexanoyl-ACP (n-C6:0ACP) + Malonyl-[acyl-carrier protein] → 3-Oxooctanoyl-[acyl-carrier protein] + acyl carrier protein + carbon dioxide  (cytosol)
   Genes: ((g.27495.CDS.5745 or g.27495.CDS.3455 or g.27495.CDS.5675) and (g.27495.CDS.3087 or g.27495.CDS.5236)) or g.27495.CDS.816

75. 3-oxoacyl-[acyl-carrier-protein] reductase (n-C8:0), EC 1.1.1.100, 2.3.1.-, 2.3.1.85
   3-Oxooctanoyl-[acyl-carrier protein] + proton + Nicotinamide adenine dinucleotide phosphate - reduced ⇌ (R)-3-Hydroxyoctanoyl-[acyl-carrier protein] + Nicotinamide adenine dinucleotide phosphate  (cytosol)
   Genes: g.27495.CDS.1724 or g.27495.CDS.1164 or g.27495.CDS.1098 or g.27495.CDS.5642 or g.27495.CDS.278 or g.27495.CDS.2009 or g.27495.CDS.3548 or g.27495.CDS.3828 or g.27495.CDS.3997 or g.27495.CDS.1161 or g.27495.CDS.1058 or g.27495.CDS.1707 or g.27495.CDS.5030 or g.27495.CDS.1534 or g.27495.CDS.1582 or g.27495.CDS.837 or g.27495.CDS.4368 or g.27495.CDS.5841 or g.27495.CDS.2382 or g.27495.CDS.5518 or g.27495.CDS.1843 or g.27495.CDS.748

76. 8-methyl-nonanoyl-ACPmalonyl-[acyl-carrier-protein] C-acyltransferase (decarboxylating)
   8-methyl-nonanoyl-ACP + proton + Malonyl-[acyl-carrier protein] → 10-methyl-3-oxo-undecanoyl-ACP + acyl carrier protein + carbon dioxide  (cytosol)
   Genes: (g.27495.CDS.3087 or g.27495.CDS.5236) and (g.27495.CDS.5675 or g.27495.CDS.3455 or g.27495.CDS.5745)

77. 10-methyl-3-oxo-undecanoyl-ACPNADP+ oxidoreductase
   10-methyl-3-oxo-undecanoyl-ACP + proton + Nicotinamide adenine dinucleotide phosphate - reduced ⇌ 10-methyl-3-hydroxy-undecanoyl-ACP + Nicotinamide adenine dinucleotide phosphate  (cytosol)
   Genes: g.27495.CDS.1534 or g.27495.CDS.5030 or g.27495.CDS.3997 or g.27495.CDS.1058 or g.27495.CDS.1161 or g.27495.CDS.1707 or g.27495.CDS.5642 or g.27495.CDS.278 or g.27495.CDS.2009 or g.27495.CDS.3548 or g.27495.CDS.3828 or g.27495.CDS.1724 or g.27495.CDS.1164 or g.27495.CDS.1098 or g.27495.CDS.748 or g.27495.CDS.5518 or g.27495.CDS.1843 or g.27495.CDS.837 or g.27495.CDS.4368 or g.27495.CDS.5841 or g.27495.CDS.2382 or g.27495.CDS.1582

78. acyl-CoA dehydrogenase (octanoyl-CoA), reversed
   proton + Nicotinamide adenine dinucleotide - reduced + trans-Oct-2-enoyl-CoA → Nicotinamide adenine dinucleotide + Octanoyl-CoA (n-C8:0CoA)  (cytosol)
   Genes: g.27495.CDS.5118

79. acyl-CoA dehydrogenase (decanoyl-CoA), reversed
   trans-Dec-2-enoyl-CoA + proton + Nicotinamide adenine dinucleotide - reduced → Decanoyl-CoA (n-C10:0CoA) + Nicotinamide adenine dinucleotide  (cytosol)
   Genes: g.27495.CDS.5118

80. acyl-CoA dehydrogenase (dodecanoyl-CoA), reversed
   trans-Dodec-2-enoyl-CoA + proton + Nicotinamide adenine dinucleotide - reduced → Dodecanoyl-CoA (n-C12:0CoA) + Nicotinamide adenine dinucleotide  (cytosol)
   Genes: g.27495.CDS.5118

81. acyl-CoA dehydrogenase (tetradecanoyl-CoA), reversed
   proton + Nicotinamide adenine dinucleotide - reduced + trans-Tetradec-2-enoyl-CoA → Nicotinamide adenine dinucleotide + Tetradecanoyl-CoA (n-C14:0CoA)  (cytosol)
   Genes: g.27495.CDS.5118

82. fatty-acid--CoA ligase (tetradecanoate)
   ATP + Coenzyme A + tetradecanoate (n-C14:0) ⇌ AMP + Diphosphate + Tetradecanoyl-CoA (n-C14:0CoA)  (cytosol)
   Genes: g.27495.CDS.4583 or g.27495.CDS.5326

83. acyl-CoA dehydrogenase (hexadecanoyl-CoA), irreversible
   proton + trans-Hexadec-2-enoyl-CoA + Nicotinamide adenine dinucleotide - reduced → Nicotinamide adenine dinucleotide + Palmitoyl-CoA (n-C16:0CoA)  (cytosol)
   Genes: g.27495.CDS.5118

84. fatty-acid--CoA ligase (hexadecanoate), EC 6.2.1.3
   ATP + Coenzyme A + Hexadecanoate (n-C16:0) ⇌ AMP + Palmitoyl-CoA (n-C16:0CoA) + Diphosphate  (cytosol)
   Genes: g.27495.CDS.4583 or g.27495.CDS.5326

85. enoyl-[acyl-carrier-protein] reductase (NADH) (n-C12:1), EC 1.3.1.9
   proton + Nicotinamide adenine dinucleotide - reduced + trans-3-cis-5-dodecenoyl-[acyl-carrier protein] → cis-dodec-5-enoyl-[acyl-carrier protein] (n-C12:1) + Nicotinamide adenine dinucleotide  (cytosol)

86. 3-oxoacyl-[acyl-carrier-protein] synthase (n-C14:1), EC 2.3.1.41
   cis-dodec-5-enoyl-[acyl-carrier protein] (n-C12:1) + proton + Malonyl-[acyl-carrier protein] → 3-oxo-cis-myristol-7-eoyl-[acyl-carrier protein] + acyl carrier protein + carbon dioxide  (cytosol)

87. enoyl-[acyl-carrier-protein] reductase (NADH) (n-C16:1), EC 1.3.1.9
   proton + Nicotinamide adenine dinucleotide - reduced + trans-3-cis-9-palmitoleoyl-[acyl-carrier protein] → cis-hexadec-9-enoyl-[acyl-carrier protein] (n-C16:1) + Nicotinamide adenine dinucleotide  (cytosol)

88. 3-oxoacyl-[acyl-carrier-protein] synthase (n-C18:1), EC 2.3.1.179
   proton + cis-hexadec-9-enoyl-[acyl-carrier protein] (n-C16:1) + Malonyl-[acyl-carrier protein] → 3-oxo-cis-vacc-11-enoyl-[acyl-carrier protein] + acyl carrier protein + carbon dioxide  (cytosol)

89. enoyl-[acyl-carrier-protein] reductase (NADH) (n-C18:1), EC 1.3.1.9
   proton + Nicotinamide adenine dinucleotide - reduced + trans-3-cis-11-vacceoyl-[acyl-carrier protein] → Nicotinamide adenine dinucleotide + cis-octadec-11-enoyl-[acyl-carrier protein] (n-C18:1)  (cytosol)

90. 2-Methylprop-2-enoyl-CoA (2-Methylbut-2-enoyl-CoA)
   2-methylcrotonoyl-CoA(4-) + Water ⇌ (2S,3S)-3-hydroxy-2-methylbutanoyl-CoA(4-)  (cytosol)
   Genes: g.27495.CDS.5713

91. 3-hydroxyacyl-CoA dehydrogenase (2-Methylacetoacetyl-CoA), EC 1.1.1.178, 1.1.1.35
   (2S,3S)-3-hydroxy-2-methylbutanoyl-CoA(4-) + Nicotinamide adenine dinucleotide ⇌ 2-methylacetoacetyl-CoA(4-) + proton + Nicotinamide adenine dinucleotide - reduced  (cytosol)
   Genes: ((g.27495.CDS.1968 or g.27495.CDS.2262 or g.27495.CDS.5713) and g.27495.CDS.5713) or (g.27495.CDS.1968 or g.27495.CDS.5713 or g.27495.CDS.2262)

92. Fatty-Acid- Coenzyme A Ligase (Hexadecenoate)
   ATP + Coenzyme A + Hexadecenoate (n-C16:1) ⇌ AMP + Hexadecenoyl-CoA (n-C16:1CoA) + Diphosphate  (cytosol)
   Genes: g.27495.CDS.4583 or g.27495.CDS.5326

93. fatty-acid--CoA ligase (octadecanoate), EC 6.2.1.3
   ATP + Coenzyme A + octadecanoate (n-C18:0) ⇌ AMP + Diphosphate + Stearoyl-CoA (n-C18:0CoA)  (cytosol)
   Genes: g.27495.CDS.5326 or g.27495.CDS.4583

94. fatty-acid--CoA ligase (octadecenoate)
   ATP + Coenzyme A + octadecenoate (n-C18:1) ⇌ AMP + Octadecenoyl-CoA (n-C18:1CoA) + Diphosphate  (cytosol)
   Genes: g.27495.CDS.4583 or g.27495.CDS.5326

95. fatty-acid--CoA ligase (ANTEISO15)
   ATP + Coenzyme A + Fatty acid (Anteiso-C15:0) ⇌ fa4coa,Anteiso-C15:0 CoA Anteisopentadecanoyl-CoA + AMP + Diphosphate  (cytosol)
   Genes: g.27495.CDS.4583 or g.27495.CDS.5326

96. fatty-acid--CoA ligase (ANTEISO17)
   ATP + Coenzyme A + Fatty acid (Anteiso-C17:0) ⇌ fa12coa,Anteiso-C17:0 CoA Anteisoheptadecanoyl-CoA + AMP + Diphosphate  (cytosol)
   Genes: g.27495.CDS.5326 or g.27495.CDS.4583

97. fatty-acid--CoA ligase (ISO14)
   ATP + Coenzyme A + Fatty acid (Iso-C14:0) ⇌ AMP + fa1coa,Iso-C14:0 CoA Isotetradecanoyl-CoA + Diphosphate  (cytosol)
   Genes: g.27495.CDS.5326 or g.27495.CDS.4583

98. fatty-acid--CoA ligase (ISO15)
   ATP + Coenzyme A + Fatty acid (Iso-C15:0) ⇌ AMP + fa3coa,Iso-C15:0 CoA Isopentadecanoyl-CoA + Diphosphate  (cytosol)
   Genes: g.27495.CDS.4583 or g.27495.CDS.5326

99. fatty-acid--CoA ligase (ISO16)
   ATP + Coenzyme A + Fatty acid (iso-C16:0) ⇌ AMP + fa6coa,Iso-C16:0 CoA Isohexadecanoyl-CoA + Diphosphate  (cytosol)
   Genes: g.27495.CDS.5326 or g.27495.CDS.4583

100. fatty-acid--CoA ligase (ISO17)
   ATP + Coenzyme A + Fatty acid (Iso-C17:0) ⇌ AMP + fa11coa, Iso-C17:0 CoA Isoheptadecanoyl-CoA + Diphosphate  (cytosol)
   Genes: g.27495.CDS.4583 or g.27495.CDS.5326

101. 3-hydroxyacyl-CoA dehydrogenase (acetoacetyl-CoA), EC 1.1.1.35
   Acetoacetyl-CoA + proton + Nicotinamide adenine dinucleotide - reduced ⇌ (S)-3-hydroxybutanoyl-CoA(4-) + Nicotinamide adenine dinucleotide  (cytosol)
   Genes: (g.27495.CDS.5713 and (g.27495.CDS.1968 or g.27495.CDS.2262 or g.27495.CDS.5713)) or (g.27495.CDS.5713 or g.27495.CDS.2262 or g.27495.CDS.1968)

102. 3-hydroxyacyl-CoA dehydrogenase (3-oxohexanoyl-CoA), EC 1.1.1.211, 1.1.1.35
   3-Oxohexanoyl-CoA + proton + Nicotinamide adenine dinucleotide - reduced ⇌ (S)-3-Hydroxyhexanoyl-CoA + Nicotinamide adenine dinucleotide  (cytosol)
   Genes: ((g.27495.CDS.1968 or g.27495.CDS.2262 or g.27495.CDS.5713) and g.27495.CDS.5713) or (g.27495.CDS.1968 or g.27495.CDS.2262 or g.27495.CDS.5713)

103. 3-hydroxyacyl-CoA dehydrogenase (3-oxooctanoyl-CoA), EC 1.1.1.211, 1.1.1.35
   3-Oxooctanoyl-CoA + proton + Nicotinamide adenine dinucleotide - reduced ⇌ (S)-3-Hydroxyoctanoyl-CoA + Nicotinamide adenine dinucleotide  (cytosol)
   Genes: (g.27495.CDS.5713 and (g.27495.CDS.1968 or g.27495.CDS.2262 or g.27495.CDS.5713)) or (g.27495.CDS.5713 or g.27495.CDS.2262 or g.27495.CDS.1968)

104. 3-hydroxyacyl-CoA dehydrogenase (3-oxodecanoyl-CoA), EC 1.1.1.211, 1.1.1.35
   3-Oxodecanoyl-CoA + proton + Nicotinamide adenine dinucleotide - reduced ⇌ (S)-3-Hydroxydecanoyl-CoA + Nicotinamide adenine dinucleotide  (cytosol)
   Genes: ((g.27495.CDS.2262 or g.27495.CDS.5713 or g.27495.CDS.1968) and g.27495.CDS.5713) or (g.27495.CDS.1968 or g.27495.CDS.2262 or g.27495.CDS.5713)

105. 3-hydroxyacyl-CoA dehydrogenase (3-oxododecanoyl-CoA), EC 1.1.1.211, 1.1.1.35
   3-Oxododecanoyl-CoA + proton + Nicotinamide adenine dinucleotide - reduced ⇌ (S)-3-Hydroxydodecanoyl-CoA + Nicotinamide adenine dinucleotide  (cytosol)
   Genes: (g.27495.CDS.5713 and (g.27495.CDS.1968 or g.27495.CDS.5713 or g.27495.CDS.2262)) or (g.27495.CDS.1968 or g.27495.CDS.5713 or g.27495.CDS.2262)

106. 3-hydroxyacyl-CoA dehydrogenase (3-oxotetradecanoyl-CoA), EC 1.1.1.211, 1.1.1.35
   3-Oxotetradecanoyl-CoA + proton + Nicotinamide adenine dinucleotide - reduced ⇌ (S)-3-Hydroxytetradecanoyl-CoA + Nicotinamide adenine dinucleotide  (cytosol)
   Genes: ((g.27495.CDS.2262 or g.27495.CDS.5713 or g.27495.CDS.1968) and g.27495.CDS.5713) or (g.27495.CDS.5713 or g.27495.CDS.2262 or g.27495.CDS.1968)

107. 3-hydroxyacyl-CoA dehydrogenase (3-oxohexadecanoyl-CoA), EC 1.1.1.211, 1.1.1.35
   3-oxopalmitoyl-CoA(4-) + proton + Nicotinamide adenine dinucleotide - reduced ⇌ (S)-3-Hydroxyhexadecanoyl-CoA + Nicotinamide adenine dinucleotide  (cytosol)
   Genes: ((g.27495.CDS.2262 or g.27495.CDS.5713 or g.27495.CDS.1968) and g.27495.CDS.5713) or (g.27495.CDS.2262 or g.27495.CDS.5713 or g.27495.CDS.1968)

108. 3-hydroxyadipyl-CoA dehydrogenase (NADH), EC 1.1.1.157, 1.1.1.35
   (3S)-3-Hydroxyadipyl-CoA + Nicotinamide adenine dinucleotide → proton + Nicotinamide adenine dinucleotide - reduced + 3-Oxoadipyl-CoA  (cytosol)
   Genes: ((g.27495.CDS.5713 or g.27495.CDS.2262 or g.27495.CDS.1968) and g.27495.CDS.5713) or (g.27495.CDS.2262 or g.27495.CDS.5713 or g.27495.CDS.1968)

109. beta-ketoacyl-ACP synthase, EC 2.3.1.-, 2.3.1.179, 2.3.1.180
   Acetyl-ACP + proton + Malonyl-[acyl-carrier protein] → acyl carrier protein + Acetoacetyl-ACP + carbon dioxide  (cytosol)
   Genes: ((g.27495.CDS.3087 or g.27495.CDS.5236) and (g.27495.CDS.3455 or g.27495.CDS.5675 or g.27495.CDS.5745)) or g.27495.CDS.816

110. 3-oxoacyl-[acyl-carrier-protein] reductase (n-C4:0), EC 1.1.1.100
   Acetoacetyl-ACP + proton + Nicotinamide adenine dinucleotide phosphate - reduced ⇌ (3R)-3-Hydroxyacyl-[acyl-carrier protein] + Nicotinamide adenine dinucleotide phosphate  (cytosol)
   Genes: g.27495.CDS.748 or g.27495.CDS.5518 or g.27495.CDS.1843 or g.27495.CDS.837 or g.27495.CDS.4368 or g.27495.CDS.5841 or g.27495.CDS.2382 or g.27495.CDS.1582 or g.27495.CDS.1534 or g.27495.CDS.5030 or g.27495.CDS.3997 or g.27495.CDS.1058 or g.27495.CDS.1161 or g.27495.CDS.1707 or g.27495.CDS.5642 or g.27495.CDS.3548 or g.27495.CDS.2009 or g.27495.CDS.278 or g.27495.CDS.3828 or g.27495.CDS.1724 or g.27495.CDS.1164 or g.27495.CDS.1098

111. 3-hydroxy-palmetoyl-ACP synthesis
   2 proton + Malonyl-[acyl-carrier protein] + Myristoyl-ACP (n-C14:0ACP) + Nicotinamide adenine dinucleotide phosphate - reduced → R-3-hydroxypalmitoyl-[acyl-carrier protein] + acyl carrier protein + carbon dioxide + Nicotinamide adenine dinucleotide phosphate  (cytosol)